A KEGG organism pathway
Organism: Marinomonas sp. THO17 (Prokaryotes > Bacteria > other Gammaproteobacteria > Marinomonas)
Projected from a reference pathway through KEGG orthologs, so not all of it need apply to this organism.
Only part of this genome's gene assignments is listed here.

Reaction sequence 1 (genes listed for only part of it)
(1) Catechol => cis,cis-Muconate. Catechol + Oxygen <=> cis,cis-Muconate (R00817, EC 1.13.11.1). Catalysed by catechol 1,2-dioxygenase: catA (THO17_20170).
(2) cis,cis-Muconate <=> (S)-5-Oxo-2,5-dihydrofuran-2-acetate. Reaction R06989.
(3) (S)-5-Oxo-2,5-dihydrofuran-2-acetate <=> 2-Oxo-2,3-dihydrofuran-5-acetate (R06990, EC 5.3.3.4). Catalysed by muconolactone D-isomerase: catC (THO17_20180).
(4) 2-Oxo-2,3-dihydrofuran-5-acetate => 3-Oxoadipate. 2-Oxo-2,3-dihydrofuran-5-acetate + H2O <=> 3-Oxoadipate (R02991, EC 3.1.1.24). Catalysed by 3-oxoadipate enol-lactonase: pcaD (THO17_20250).

Further reactions
- 2-Hydroxymuconate <=> gamma-Oxalocrotonate (R03966, EC 5.3.2.6). Catalysed by 4-oxalocrotonate tautomerase: THO17_07960.
- 3-Oxoadipyl-CoA => Succinyl-CoA + Acetyl-CoA. Succinyl-CoA + Acetyl-CoA <=> CoA + 3-Oxoadipyl-CoA (R00829, EC 2.3.1.16, 2.3.1.174). Catalysed by acetyl-CoA acyltransferase: fadA (THO17_35650); 3-oxoadipyl-CoA thiolase: pcaF (THO17_20240).
- 2-Carboxy-2,5-dihydro-5-oxofuran-2-acetate <=> 2-Oxo-2,3-dihydrofuran-5-acetate. 2-Carboxy-2,5-dihydro-5-oxofuran-2-acetate <=> 2-Oxo-2,3-dihydrofuran-5-acetate + CO2 (R03470, EC 4.1.1.44). Catalysed by 4-carboxymuconolactone decarboxylase: THO17_10820.
- 3,4-Dihydroxybenzoate => 4-Carboxy-2-hydroxymuconate semialdehyde. 3,4-Dihydroxybenzoate + Oxygen <=> 4-Carboxy-2-hydroxymuconate semialdehyde (R01632, EC 1.13.11.8). Catalysed by protocatechuate 4,5-dioxygenase, alpha chain: THO17_19100.
- Parapyruvate => Pyruvate. Parapyruvate <=> 2 Pyruvate (R00008, EC 4.1.3.17). Catalysed by 4-hydroxy-4-methyl-2-oxoglutarate aldolase: THO17_19130.
- 4-Hydroxybenzoate <=> 3,4-Dihydroxybenzoate. 4-Hydroxybenzoate + Oxygen + NADPH + H+ <=> 3,4-Dihydroxybenzoate + NADP+ + H2O (R01298, EC 1.14.13.2). Catalysed by p-hydroxybenzoate 3-monooxygenase: pobA (THO17_28020).
- 3-Hydroxypimeloyl-CoA => 3-Oxopimeloyl-CoA. 3-Hydroxypimeloyl-CoA + NAD+ <=> 3-Oxopimeloyl-CoA + NADH + H+ (R05305, EC 1.1.1.35). Catalysed by 3-hydroxyacyl-CoA dehydrogenase / enoyl-CoA hydratase / 3-hydroxybutyryl-CoA epimerase / enoyl-CoA isomerase: fadB (THO17_35640).
- 3-Oxopimeloyl-CoA => Glutaryl-CoA. 3-Oxopimeloyl-CoA + CoA <=> Glutaryl-CoA + Acetyl-CoA (R05586, EC 2.3.1.16). Catalysed by acetyl-CoA acyltransferase: fadA.
- Crotonoyl-CoA => (S)-3-Hydroxybutanoyl-CoA. (S)-3-Hydroxybutanoyl-CoA <=> Crotonoyl-CoA + H2O (R03026, EC 4.2.1.17). Catalysed by 3-hydroxyacyl-CoA dehydrogenase / enoyl-CoA hydratase / 3-hydroxybutyryl-CoA epimerase / enoyl-CoA isomerase: fadB.
- Acetoacetyl-CoA => Acetyl-CoA. 2 Acetyl-CoA <=> CoA + Acetoacetyl-CoA (R00238, EC 2.3.1.16). Catalysed by acetyl-CoA acyltransferase: fadA.
- 4-Carboxy-4-hydroxy-2-oxoadipate <=> Oxaloacetate + Pyruvate (R00350, EC 4.1.3.17). Catalysed by 4-hydroxy-4-methyl-2-oxoglutarate aldolase: THO17_19130.
- (1E)-4-Oxobut-1-ene-1,2,4-tricarboxylate <=> (1E,3E)-4-Hydroxybuta-1,3-diene-1,2,4-tricarboxylate (R07839, EC 5.3.2.8). Catalysed by 4-oxalomesaconate tautomerase: THO17_19120.

This pathway is Benzoate degradation - Marinomonas sp. THO17.
KEGG pathway math00362
Class: Metabolism > Xenobiotics biodegradation and metabolism

Modules complete in this genome
- Catechol ortho-cleavage, catechol => 3-oxoadipate (M00568)
